One subsystem of SRR9206479.asm1 (Gibbons-Lab/2021_microbiome_course_data), a genome-scale metabolic model of an organism or community that the file does not name: 29 reactions and 36 genes.
The model file names no subsystems; reactions are grouped by the subsystem or pathway that their identifiers have in BiGG, VMH, KEGG or MetaCyc, so a group may be only a fragment of its pathway.

1. Alcohol dehydrogenase (ethanol, NADP), EC 1.1.1.1, 1.1.1.184, 1.1.1.2, 1.1.1.21, 1.1.1.71
   Ethanol + Nicotinamide adenine dinucleotide phosphate <=> Acetaldehyde + H+ + Nicotinamide adenine dinucleotide phosphate - reduced  (cytosol)
   Genes: k141_3_53

2. Enolase, EC 4.2.1.11
   D-Glycerate 2-phosphate <=> H2O + Phosphoenolpyruvate  (cytosol)
   Genes: k141_45_381

3. Pyruvate kinase, EC 2.7.1.40
   ADP + H+ + Phosphoenolpyruvate => ATP + Pyruvate  (cytosol)
   Genes: k141_16_57 or k141_17_8

4. L-lactate dehydrogenase, EC 1.1.1.27
   L-Lactate + Nicotinamide adenine dinucleotide <=> H+ + Nicotinamide adenine dinucleotide - reduced + Pyruvate  (cytosol)
   Genes: k141_45_402

5. Pyruvate dehydrogenase, EC 1.2.1.51, 1.2.4.1, 1.8.1.4, 2.3.1.12
   Coenzyme A + Nicotinamide adenine dinucleotide + Pyruvate => Acetyl-CoA + CO2 + Nicotinamide adenine dinucleotide - reduced  (cytosol)
   Genes: k141_31_172 or k141_32_46

6. Pyruvate-ferredoxin oxidoreductase, EC 1.2.7.1, 1.2.7.11
   Coenzyme A + 2 Oxidized ferredoxin + Pyruvate => Acetyl-CoA + CO2 + 2 Reduced ferredoxin + H+  (cytosol)
   Genes: k141_16_28 or (k141_16_28 and k141_31_154 and k141_31_155 and k141_31_156)

7. Phosphoenolpyruvate synthase, EC 2.7.9.2
   ATP + H2O + Pyruvate => AMP + 2 H+ + Phosphoenolpyruvate + Phosphate  (cytosol)
   Genes: k141_47_62

8. Glucose-1-phosphatase, EC 3.1.3.10
   D-Glucose 1-phosphate + H2O => D-Glucose + Phosphate  (cytosol)
   Genes: k141_41_20

9. Aldose 1-epimerase (glucose)
   D-Glucose (glc__bD_c) <=> D-Glucose (glc__D_c)  (cytosol)
   Genes: k141_49_22

10. Hexokinase (D-glucose:ATP), EC 2.7.1.1, 2.7.1.2
   ATP + D-Glucose => ADP + D-Glucose 6-phosphate + H+  (cytosol)
   Genes: k141_45_118 or k141_54_82

11. Glucose-6-phosphate phosphatase, EC 3.1.3.58, 3.1.3.9
   D-Glucose 6-phosphate + H2O => D-Glucose + Phosphate  (cytosol)
   Genes: k141_41_20

12. Glucose-6-phosphate isomerase, EC 5.3.1.9
   D-Glucose 6-phosphate <=> D-Fructose 6-phosphate  (cytosol)
   Genes: k141_3_187

13. Fructose 6-phosphate aldolase, EC 4.1.2
   D-Fructose 6-phosphate <=> Dihydroxyacetone + Glyceraldehyde 3-phosphate  (cytosol)
   Genes: k141_46_1

14. Fructose-bisphosphate aldolase, EC 4.1.2.13
   D-Fructose 1,6-bisphosphate <=> Dihydroxyacetone phosphate + Glyceraldehyde 3-phosphate  (cytosol)
   Genes: k141_31_118 or k141_45_293

15. Triose-phosphate isomerase, EC 5.3.1.1
   Dihydroxyacetone phosphate <=> Glyceraldehyde 3-phosphate  (cytosol)
   Genes: k141_29_71 or k141_43_60

16. Glyceraldehyde-3-phosphate dehydrogenase, EC 1.2.1.12, 1.2.1.59
   Glyceraldehyde 3-phosphate + Nicotinamide adenine dinucleotide + Phosphate <=> 3-Phospho-D-glyceroyl phosphate + H+ + Nicotinamide adenine dinucleotide - reduced  (cytosol)
   Genes: k141_58_29

17. Phosphoglycerate kinase, EC 2.7.2.3
   3-Phospho-D-glycerate + ATP <=> 3-Phospho-D-glyceroyl phosphate + ADP  (cytosol)
   Genes: k141_43_60

18. Glucose 6 phosphate isomerase, EC 5.3.1.9
   Beta D glucose 6 phosphate <=> D-Fructose 6-phosphate  (cytosol)
   Genes: k141_3_187

19. Phosphofructokinase, EC 2.7.1.11
   ATP + D-Fructose 6-phosphate => ADP + D-Fructose 1,6-bisphosphate + H+  (cytosol)
   Genes: k141_3_84 or k141_41_144 or (k141_3_84 and k141_41_144)

20. Fructose-bisphosphatase, EC 3.1.3.11
   D-Fructose 1,6-bisphosphate + H2O => D-Fructose 6-phosphate + Phosphate  (cytosol)
   Genes: k141_16_34

21. Glucose-6-phosphateisomerase,glycosome
   Alpha-D-glucose 6 phosphate <=> D-Fructose 6-phosphate  (cytosol)
   Genes: k141_3_187

22. Phosphofructokinase (ppi-dependent, EC 2.7.1.90
   D-Fructose 1,6-bisphosphate + H+ + Phosphate => D-Fructose 6-phosphate + Diphosphate  (cytosol)
   Genes: k141_41_144

23. Glucose-1-phosphatase, EC 3.1.3.10
   D-Glucose 1-phosphate + H2O => D-Glucose + Phosphate  (periplasm)
   Genes: k141_70_4

24. Glycine-cleavage complex, EC 1.8.1.4
   Dihydrolipolprotein H2S2X + Nicotinamide adenine dinucleotide => H+ + Lipoylprotein S2X + Nicotinamide adenine dinucleotide - reduced  (cytosol)
   Genes: k141_31_172 or k141_32_46 or (k141_31_172 and k141_32_46) or (k141_31_172 and k141_45_342 and k141_45_403)

25. Phosphoenolpyruvate carboxykinase (GTP), EC 4.1.1.32
   GTP + Oxaloacetate => CO2 + GDP + Phosphoenolpyruvate  (cytosol)
   Genes: k141_45_154

26. Phosphoglucomutase, EC 5.4.2.2, 5.4.2.5
   D-Glucose 1-phosphate <=> Alpha-D-glucose 6 phosphate  (cytosol)
   Genes: k141_31_188

27. Phosphoglycerate mutase, EC 5.4.2.1, 5.4.2.11, 5.4.2.12
   D-Glycerate 2-phosphate <=> 3-Phospho-D-glycerate  (cytosol)
   Genes: k141_31_116 or k141_41_61

28. 1,4-alpha-glucan branching enzyme (glycogen -> bglycogen), EC 2.4.1.18
   Glycogen C6H10O5 => Branching glycogen  (cytosol)
   Genes: k141_19_24 or k141_41_246

29. Glycogen debranching enzyme (bglycogen -> glycogen), EC 2.4.1.18
   Branching glycogen => Glycogen C6H10O5  (cytosol)
   Genes: k141_29_43

Subsystem: Glycolysis / Gluconeogenesis